1311.983 (emmamglass/PATHGENN): Fatty acid elongation
Organism: Streptococcus agalactiae
16 reactions and 4 genes.
The model file names no subsystems; reactions are grouped by the subsystem or pathway that their identifiers have in BiGG, VMH, KEGG or MetaCyc, so a group may be only a fragment of its pathway.
Identifiers like sag:SAG1673 are KEGG genes, often of other species, which seem to stand in for this genome's matching genes.

1. 3-Hydroxyacyl-Coa Dehydrogenase (C16:0), EC 1.1.1.211, 1.1.1.35
   3-Oxopalmitoyl-CoA + NADH + H+ <=> (S)-3-Hydroxyhexadecanoyl-CoA + NAD  (cytosol)
   Genes: sag:SAG1673

2. Enoyl-Coa Hydratase (C16:0), EC 4.2.1.17, 4.2.1.74
   (S)-3-Hydroxyhexadecanoyl-CoA <=> (2E)-Hexadecenoyl-CoA + H2O  (cytosol)
   Genes: dex:HWD60_13890

3. 3-Hydroxyacyl-Coa Dehydrogenase (C8:0), EC 1.1.1.211, 1.1.1.35
   3-Oxooctanoyl-CoA + NADH + H+ <=> (S)-Hydroxyoctanoyl-CoA + NAD  (cytosol)
   Genes: sag:SAG1673

4. Enoyl-Coa Hydratase (C8:0), EC 4.2.1.17, 4.2.1.74
   (S)-Hydroxyoctanoyl-CoA <=> (2E)-Octenoyl-CoA + H2O  (cytosol)
   Genes: dex:HWD60_13890

5. (3S)-3-Hydroxyacyl-CoA:NAD+ oxidoreductase, EC 1.1.1.-, 1.1.1.211, 1.1.1.35
   (S)-3-Hydroxyacyl-CoA + NAD <=> 3-Oxoacyl-CoA + NADH + H+  (cytosol)
   Genes: sag:SAG1673

6. 3-Hydroxyacyl-Coa Dehydrogenase (C10:0), EC 1.1.1.211, 1.1.1.35
   3-Oxodecanoyl-CoA + NADH + H+ <=> (S)-Hydroxydecanoyl-CoA + NAD  (cytosol)
   Genes: sag:SAG1673

7. Enoyl-Coa Hydratase (C10:0), EC 4.2.1.17, 4.2.1.74
   (S)-Hydroxydecanoyl-CoA <=> (2E)-Decenoyl-CoA + H2O  (cytosol)
   Genes: dex:HWD60_13890

8. 3-Hydroxyacyl-Coa Dehydrogenase (C12:0), EC 1.1.1.211, 1.1.1.35
   3-Oxododecanoyl-CoA + NADH + H+ <=> (S)-3-Hydroxydodecanoyl-CoA + NAD  (cytosol)
   Genes: sag:SAG1673

9. Enoyl-Coa Hydratase (C12:0), EC 4.2.1.17, 4.2.1.74
   (S)-3-Hydroxydodecanoyl-CoA <=> (2E)-Dodecenoyl-CoA + H2O  (cytosol)
   Genes: dex:HWD60_13890

10. 3-Hydroxyacyl-Coa Dehydrogenase (C14:0), EC 1.1.1.211, 1.1.1.35
   3-Oxotetradecanoyl-CoA + NADH + H+ <=> (S)-3-Hydroxytetradecanoyl-CoA + NAD  (cytosol)
   Genes: sag:SAG1673

11. Enoyl-Coa Hydratase (C14:0), EC 4.2.1.17, 4.2.1.74
   (S)-3-Hydroxytetradecanoyl-CoA <=> (2E)-Tetradecenoyl-CoA + H2O  (cytosol)
   Genes: dex:HWD60_13890

12. (3S)-3-Hydroxyacyl-CoA hydro-lyase, EC 4.2.1.-, 4.2.1.134, 4.2.1.17
   (S)-3-Hydroxyacyl-CoA <=> trans-2-Enoyl-CoA + H2O  (cytosol)
   Genes: dex:HWD60_13890

13. Palmitoyl-Coa Deacylase, EC 3.1.2.2, 3.1.2.22
   H2O + Palmitoyl-CoA => CoA + H+ + Palmitate  (cytosol)
   Genes: vbc:C5Q97_20690

14. Acetyl-Coa C-Acyltransferase, Putative / 3-Ketoacyl-Coa Thiolase, Putative, EC 2.3.1.16, 2.3.1.9
   Acetyl-CoA + Butyryl-CoA <=> CoA + 3-Oxohexanoyl-CoA  (cytosol)
   Genes: sagm:BSA_5560

15. 3-Hydroxyacyl-Coa Dehydrogenase (C6:0), EC 1.1.1.211, 1.1.1.35
   3-Oxohexanoyl-CoA + NADH + H+ <=> (S)-Hydroxyhexanoyl-CoA + NAD  (cytosol)
   Genes: sag:SAG1673

16. Enoyl-Coa Hydratase (C6:0), EC 4.2.1.-, 4.2.1.17, 4.2.1.74
   (S)-Hydroxyhexanoyl-CoA <=> (2E)-Hexenoyl-CoA + H2O  (cytosol)
   Genes: dex:HWD60_13890